One subsystem of SRR9219898.asm1 (Gibbons-Lab/2021_microbiome_course_data), a genome-scale metabolic model of an organism or community that the file does not name: 60 reactions and 116 genes.
The model file names no subsystems; reactions are grouped by the subsystem or pathway that their identifiers have in BiGG, VMH, KEGG or MetaCyc, so a group may be only a fragment of its pathway.

1. ATP synthase (four protons for one ATP) (periplasm), EC 3.6.3.14
   ADP [cytosol] + 4 H+ [periplasm] + Phosphate [cytosol] ⇌ ATP [cytosol] + H2O [cytosol] + 3 H+ [cytosol]
   Genes: (k141_42_10 and k141_42_11 and k141_42_12 and k141_42_13 and k141_42_14 and k141_42_15 and k141_42_16 and k141_42_9) or (k141_42_10 and k141_42_11 and k141_42_12 and k141_42_13 and k141_42_14 and k141_42_15 and k141_42_16 and k141_42_8 and k141_42_9)
   MetaNetX MNXR96136

2. Calcium transport via ABC system, EC 3.6.3.8
   ATP [cytosol] + Calcium [extracellular space] + H2O [cytosol] → ADP [cytosol] + Calcium [cytosol] + H+ [cytosol] + Phosphate [cytosol]
   Genes: k141_235_109
   Rhea 18105, 18106; MetaNetX MNXR96434

3. CYO1b
   2 Ferrocytochrome c C42H53FeN8O6S2 + 0.5 O2 → 2 Ferricytochrome c C42H52FeN8O6S2 + H2O  (cytosol)
   Genes: k141_44_57 and k141_44_58
   MetaNetX MNXR96966

4. Cytochrome oxidase bd (ubiquinol-8: 2 protons)
   2 H+ [cytosol] + 0.5 O2 [cytosol] + Ubiquinol-8 [cytosol] → H2O [cytosol] + 2 H+ [extracellular space] + Ubiquinone-8 [cytosol]
   Genes: k141_129_30 or (k141_129_30 and k141_50_49) or (k141_129_29 and k141_129_30 and k141_44_55 and k141_44_56 and k141_44_57 and k141_44_58 and k141_44_59) or (k141_129_30 and k141_23_69 and k141_44_55 and k141_44_56 and k141_44_57 and k141_44_58 and k141_44_59)
   MetaNetX MNXR97031

5. Cytochrome oxidase bd (ubiquinol-8: 2 protons) (periplasm)
   2 H+ [cytosol] + 0.5 O2 [cytosol] + Ubiquinol-8 [cytosol] → H2O [cytosol] + 2 H+ [periplasm] + Ubiquinone-8 [cytosol]
   Genes: (k141_129_29 and k141_129_30) or (k141_23_69 and k141_23_70) or (k141_129_29 and k141_129_30 and k141_129_31)
   MetaNetX MNXR97031

6. Cytochrome oxidase bo3 (ubiquinol-8: 4 protons) (periplasm)
   4 H+ [cytosol] + 0.5 O2 [cytosol] + Ubiquinol-8 [cytosol] → H2O [cytosol] + 4 H+ [periplasm] + Ubiquinone-8 [cytosol]
   Genes: k141_44_56 and k141_44_57 and k141_44_58 and k141_44_59
   MetaNetX MNXR97036

7. Cytochrome c oxidase aa3  2 protons1 electron    periplasm
   2 Ferrocytochrome c C42H53FeN8O6S2 [cytosol] + 2 H+ [cytosol] + 0.5 O2 [cytosol] → 2 Ferricytochrome c C42H52FeN8O6S2 [cytosol] + H2O [cytosol] + 2 H+ [periplasm]
   Genes: k141_44_57 and k141_44_58

8. Formate dehydrogenase (quinone-8) (periplasm)
   Formate [periplasm] + 2 H+ [cytosol] + Ubiquinone-8 [cytosol] → CO2 [periplasm] + H+ [periplasm] + Ubiquinol-8 [cytosol]
   Genes: (k141_151_75 and k141_151_76) or (k141_106_18 and k141_106_19 and k141_106_20) or (k141_106_20 and k141_151_75 and k141_151_76) or (k141_151_74 and k141_151_75 and k141_151_76)
   Rhea 29075, 29076; MetaNetX MNXR99478

9. Formate dehydrogenase (quinone-8) (periplasm), EC 1.2.2.1
   Formate [periplasm] + 2 H+ [cytosol] + Ubiquinone-8 [cytosol] → CO2 [cytosol] + H+ [periplasm] + Ubiquinol-8 [cytosol]
   Genes: (k141_106_18 and k141_106_19 and k141_106_20) or (k141_151_74 and k141_151_75 and k141_151_76)
   MetaNetX MNXR99479

10. Glycerol-3-phosphate dehydrogenase (ubiquinone-8)
   Glycerol 3-phosphate + Ubiquinone-8 → Dihydroxyacetone phosphate + Ubiquinol-8  (cytosol)
   Genes: k141_33_87 or (k141_97_32 and k141_97_33) or (k141_97_32 and k141_97_33 and k141_97_34)
   Rhea 28751, 28752; MetaNetX MNXR99880

11. Glucose dehydrogenase (ubiquinone-8 as acceptor) (periplasm)
   D-Glucose [periplasm] + H2O [periplasm] + Ubiquinone-8 [cytosol] → D-Gluconate [periplasm] + H+ [periplasm] + Ubiquinol-8 [cytosol]
   Genes: k141_216_33 or k141_25_16
   MetaNetX MNXR100177

12. Hydrogenase (ubiquinone-8: 2 protons) (periplasm)
   Hydrogen [cytosol] + 2 H+ [cytosol] + Ubiquinone-8 [cytosol] → 2 H+ [periplasm] + Ubiquinol-8 [cytosol]
   Genes: (k141_23_63 and k141_23_64) or (k141_53_67 and k141_53_70) or (k141_23_63 and k141_23_64 and k141_23_65) or (k141_53_67 and k141_53_68 and k141_53_69 and k141_53_70) or (k141_40_84 and k141_40_85 and k141_40_86 and k141_40_87 and k141_40_88 and k141_40_89) or (k141_40_84 and k141_40_85 and k141_40_87 and k141_40_88 and k141_40_89 and k141_94_6)
   Rhea 29059, 29060; MetaNetX MNXR100753

13. D-lactate dehydrogenase
   D-Lactate + Ubiquinone-8 → Pyruvate + Ubiquinol-8  (cytosol)
   Genes: k141_97_140 or (k141_53_92 and k141_53_93 and k141_53_94)
   Rhea 29079, 29080; MetaNetX MNXR101039

14. Pyruvate oxidase
   H2O + Pyruvate + Ubiquinone-8 → Acetate + CO2 + Ubiquinol-8  (cytosol)
   Genes: k141_50_34
   Rhea 29167, 29168; MetaNetX MNXR103067

15. L-Lactate dehydrogenase (ubiquinone), EC 1.1.2.3
   L-Lactate + Ubiquinone-8 → Pyruvate + Ubiquinol-8  (cytosol)
   Genes: k141_207_12 or (k141_141_2 and k141_141_3 and k141_141_4)
   MetaNetX MNXR101273

16. NADH dehydrogenase (ubiquinone-8 & 3 protons) (periplasm), EC 1.6.5.3
   4 H+ [cytosol] + NADH [cytosol] + Ubiquinone-8 [cytosol] → 3 H+ [periplasm] + NAD+ [cytosol] + Ubiquinol-8 [cytosol]
   Genes: (k141_45_10 and k141_45_11 and k141_45_12 and k141_45_14 and k141_45_15 and k141_45_16 and k141_45_17 and k141_45_18 and k141_45_7 and k141_45_8 and k141_45_9) or (k141_45_10 and k141_45_11 and k141_45_12 and k141_45_13 and k141_45_14 and k141_45_15 and k141_45_16 and k141_45_17 and k141_45_18 and k141_45_6 and k141_45_7 and k141_45_8 and k141_45_9)
   MetaNetX MNXR101864

17. NADH dehydrogenase (ubiquinone-8 )
   H+ + NADH + Ubiquinone-8 → NAD+ + Ubiquinol-8  (cytosol)
   Genes: k141_207_118 or k141_25_90 or k141_45_6 or k141_48_69 or k141_50_63 or k141_59_99 or (k141_151_6 and k141_45_10 and k141_45_11 and k141_45_12 and k141_45_13 and k141_45_14 and k141_45_15 and k141_45_16 and k141_45_17 and k141_45_18 and k141_45_6 and k141_45_7 and k141_45_8 and k141_45_9) or (k141_45_10 and k141_45_11 and k141_45_12 and k141_45_13 and k141_45_14 and k141_45_15 and k141_45_16 and k141_45_17 and k141_45_18 and k141_45_6 and k141_45_7 and k141_45_8 and k141_45_9 and k141_59_99)
   Rhea 29107, 29108; MetaNetX MNXR101872

18. NADPH Quinone Reductase (Ubiquinone-8)
   H+ + NADPH + Ubiquinone-8 → NADP+ + Ubiquinol-8  (cytosol)
   Genes: k141_14_45 or k141_50_63 or k141_53_38
   Rhea 29111, 29112; MetaNetX MNXR101891

19. NAD transhydrogenase, EC 1.6.1.1, 1.6.1.2, 1.6.1.3
   NAD+ + NADPH → NADH + NADP+  (cytosol)
   Genes: k141_151_6 or k141_85_59 or (k141_85_58 and k141_85_59)
   Rhea 11692, 11693; KEGG R00112; MetaNetX MNXR101898

20. Nitrate reductase (Ubiquinol-8)
   2 H+ [cytosol] + Nitrate [cytosol] + Ubiquinol-8 [cytosol] → H2O [cytosol] + 2 H+ [extracellular space] + Nitrite [cytosol] + Ubiquinone-8 [cytosol]
   Genes: k141_59_5 or (k141_106_29 and k141_106_31 and k141_59_5)
   Rhea 29147, 29148; MetaNetX MNXR101986

21. Nitrite Reductase (NADH), EC 1.7.1.15, 1.7.1.4
   5 H+ + 3 NADH + Nitrite → 2 H2O + 3 NAD+ + Ammonium  (cytosol)
   Genes: k141_33_28 or (k141_33_28 and k141_33_29)
   Rhea 24628, 24629; KEGG R00787; MetaNetX MNXR102062

22. Nitrate reductase (Ubiquinol-8) (periplasm)
   2 H+ [cytosol] + Nitrate [cytosol] + Ubiquinol-8 [cytosol] → H2O [cytosol] + 2 H+ [periplasm] + Nitrite [cytosol] + Ubiquinone-8 [cytosol]
   Genes: (k141_106_29 and k141_106_30 and k141_106_31 and k141_59_5) or (k141_59_2 and k141_59_3 and k141_59_4 and k141_59_5)
   Rhea 29147, 29148; MetaNetX MNXR101986

23. Polyphosphate kinase
   ATP + Phosphate → ADP + Diphosphate  (cytosol)
   Genes: k141_94_20

24. Polyphosphate kinase
   ATP + Diphosphate → ADP + Inorganic triphosphate  (cytosol)
   Genes: k141_94_20

25. Quinol monooxygenase (Ubiquinol-8)
   2 O2 + Ubiquinol-8 → 2 H+ + 2 Superoxide anion + Ubiquinone-8  (cytosol)
   Genes: k141_53_37
   Rhea 29175, 29176; MetaNetX MNXR103392

26. Succinate dehyrdogenase
   FADH2 + Ubiquinone-8 → FAD + Ubiquinol-8  (cytosol)
   Genes: k141_25_94 or (k141_129_18 and k141_129_19 and k141_129_20 and k141_129_21)
   MetaNetX MNXR104630

27. Succinate dehydrogenase (irreversible)
   Ubiquinone-8 + Succinate → Fumarate + Ubiquinol-8  (cytosol)
   Genes: (k141_129_20 and k141_129_21) or (k141_129_18 and k141_129_20 and k141_129_21) or (k141_129_18 and k141_129_19 and k141_129_20 and k141_129_21)
   Rhea 29187, 29188; MetaNetX MNXR99641

28. Tetrathionate Dehydrogenase ubiquinone 8  periplasm
   Ubiquinol-8 [cytosol] + Tetrathionate [periplasm] → 2 H+ [periplasm] + Ubiquinone-8 [cytosol] + 2 Thiosulfate [periplasm]
   Genes: k141_14_67
   MetaNetX MNXR104781

29. Thiosulfate Dehydrogenase menaquinone 8  periplasm
   2 H+ [periplasm] + Menaquinol 8 [cytosol] + Thiosulfate [periplasm] → Hydrogen sulfide [periplasm] + 2 H+ [cytosol] + Menaquinone 8 [cytosol] + Sulfite [periplasm]
   Genes: k141_14_67 and k141_50_56
   MetaNetX MNXR104960

30. Formate Dehydrogenase (menaquinone-8) (periplasm)
   Formate [periplasm] + 2 H+ [cytosol] + Menaquinone 8 [cytosol] → CO2 [periplasm] + H+ [periplasm] + Menaquinol 8 [cytosol]
   Genes: (k141_151_75 and k141_151_76) or (k141_106_18 and k141_106_19 and k141_106_20) or (k141_106_20 and k141_151_75 and k141_151_76) or (k141_151_74 and k141_151_75 and k141_151_76)
   MetaNetX MNXR99480

31. Cytochrome oxidase bd (menaquinol-8: 2 protons) (periplasm)
   2 H+ [cytosol] + Menaquinol 8 [cytosol] + 0.5 O2 [cytosol] → H2O [cytosol] + 2 H+ [periplasm] + Menaquinone 8 [cytosol]
   Genes: (k141_129_29 and k141_129_30) or (k141_23_69 and k141_23_70) or (k141_129_29 and k141_129_30 and k141_50_48 and k141_50_49)
   MetaNetX MNXR97032

32. Formate Dehydrogenase (menaquinone-8) (periplasm), EC 1.2.2.1
   Formate [periplasm] + 2 H+ [cytosol] + Menaquinone 8 [cytosol] → CO2 [cytosol] + H+ [periplasm] + Menaquinol 8 [cytosol]
   Genes: (k141_106_18 and k141_106_19 and k141_106_20) or (k141_151_74 and k141_151_75 and k141_151_76)
   MetaNetX MNXR99481

33. Dimethyl sulfoxide reductase (Menaquinol 8) (periplasm)
   Dimethyl sulfoxide [periplasm] + Menaquinol 8 [cytosol] → Dimethyl sulfide [periplasm] + H2O [periplasm] + Menaquinone 8 [cytosol]
   Genes: k141_50_57 or k141_63_89 or (k141_50_56 and k141_50_57) or (k141_63_88 and k141_63_89) or (k141_50_56 and k141_50_57 and k141_50_58) or (k141_50_57 and k141_85_43 and k141_85_44 and k141_85_46)
   MetaNetX MNXR97530

34. Glycerol-3-phosphate dehydrogenase (menaquinone-8)
   Glycerol 3-phosphate + Menaquinone 8 → Dihydroxyacetone phosphate + Menaquinol 8  (cytosol)
   Genes: k141_33_87 or (k141_97_32 and k141_97_33) or (k141_97_32 and k141_97_33 and k141_97_34)
   Rhea 29223, 29224; MetaNetX MNXR99881

35. Nitrate reductase (Menaquinol-8)
   2 H+ [cytosol] + Menaquinol 8 [cytosol] + Nitrate [cytosol] → H2O [cytosol] + 2 H+ [extracellular space] + Menaquinone 8 [cytosol] + Nitrite [cytosol]
   Genes: k141_106_29 and k141_106_31 and k141_59_5
   Rhea 29139, 29140; MetaNetX MNXR101988

36. Hydrogenase (menaquinone8: 2 protons) (periplasm)
   Hydrogen [cytosol] + 2 H+ [cytosol] + Menaquinone 8 [cytosol] → 2 H+ [periplasm] + Menaquinol 8 [cytosol]
   Genes: (k141_23_63 and k141_23_64) or (k141_53_67 and k141_53_70) or (k141_23_63 and k141_23_64 and k141_23_65) or (k141_53_67 and k141_53_68 and k141_53_69 and k141_53_70)
   Rhea 29051, 29052; MetaNetX MNXR100754

37. Nitrate reductase (Menaquinol-8) (periplasm)
   2 H+ [cytosol] + Menaquinol 8 [cytosol] + Nitrate [cytosol] → H2O [cytosol] + 2 H+ [periplasm] + Menaquinone 8 [cytosol] + Nitrite [cytosol]
   Genes: (k141_59_4 and k141_59_5) or (k141_59_2 and k141_59_4 and k141_59_5) or (k141_106_29 and k141_106_30 and k141_106_31 and k141_59_5) or (k141_59_2 and k141_59_3 and k141_59_4 and k141_59_5)
   Rhea 29139, 29140; MetaNetX MNXR101988

38. L-Lactate dehydrogenase (menaquinone), EC 1.1.2.3
   L-Lactate + Menaquinone 8 → Menaquinol 8 + Pyruvate  (cytosol)
   Genes: k141_207_12 or (k141_141_2 and k141_141_3 and k141_141_4)
   MetaNetX MNXR101275

39. Quinol monooxygenase (menaquinol 8)
   Menaquinol 8 + 2 O2 → 2 H+ + Menaquinone 8 + 2 Superoxide anion  (cytosol)
   Genes: k141_53_37
   Rhea 29183, 29184; MetaNetX MNXR103393

40. NADH dehydrogenase (menaquinone-8 & 0 protons)
   H+ + Menaquinone 8 + NADH → Menaquinol 8 + NAD+  (cytosol)
   Genes: k141_207_118 or k141_25_90 or k141_48_69 or k141_59_99 or (k141_40_84 and k141_45_10 and k141_45_13 and k141_45_14 and k141_45_16 and k141_45_17 and k141_45_6 and k141_45_7 and k141_45_8 and k141_45_9) or (k141_151_6 and k141_45_10 and k141_45_11 and k141_45_12 and k141_45_13 and k141_45_14 and k141_45_15 and k141_45_16 and k141_45_17 and k141_45_18 and k141_45_6 and k141_45_7 and k141_45_8 and k141_45_9) or (k141_45_10 and k141_45_11 and k141_45_12 and k141_45_13 and k141_45_14 and k141_45_15 and k141_45_16 and k141_45_17 and k141_45_18 and k141_45_6 and k141_45_7 and k141_45_8 and k141_45_9 and k141_59_99)
   Rhea 29243, 29244; MetaNetX MNXR101863

41. Tetrathionate Dehydrogenase menaquinone 8  periplasm
   Menaquinol 8 [cytosol] + Tetrathionate [periplasm] → 2 H+ [periplasm] + Menaquinone 8 [cytosol] + 2 Thiosulfate [periplasm]
   Genes: k141_14_67
   MetaNetX MNXR104779

42. NADH dehydrogenase (menaquinone-8 & 3 protons) (periplasm), EC 1.6.5.3
   4 H+ [cytosol] + Menaquinone 8 [cytosol] + NADH [cytosol] → 3 H+ [periplasm] + Menaquinol 8 [cytosol] + NAD+ [cytosol]
   Genes: (k141_45_10 and k141_45_11 and k141_45_12 and k141_45_14 and k141_45_15 and k141_45_16 and k141_45_17 and k141_45_18 and k141_45_7 and k141_45_8 and k141_45_9) or (k141_45_10 and k141_45_11 and k141_45_12 and k141_45_13 and k141_45_14 and k141_45_15 and k141_45_16 and k141_45_17 and k141_45_18 and k141_45_6 and k141_45_7 and k141_45_8 and k141_45_9)
   MetaNetX MNXR101865

43. Trimethylamine N-oxide reductase (menaquinol 8) (periplasm)
   H+ [periplasm] + Menaquinol 8 [cytosol] + Trimethylamine N-oxide [periplasm] → H2O [periplasm] + Menaquinone 8 [cytosol] + Trimethylamine [periplasm]
   Genes: k141_63_89 or (k141_48_61 and k141_48_62) or (k141_63_88 and k141_63_89)
   MetaNetX MNXR104879

44. NADPH Quinone Reductase (Menaquinone-8)
   H+ + Menaquinone 8 + NADPH → Menaquinol 8 + NADP+  (cytosol)
   Genes: k141_48_69 or k141_53_38 or (k141_32_43 and k141_45_13)
   Rhea 29115, 29116; MetaNetX MNXR101892

45. Thiosulfate Dehydrogenase Demethylmenaquinol 8  periplasm
   2-Demethylmenaquinol 8 [cytosol] + 2 H+ [periplasm] + Thiosulfate [periplasm] → 2-Demethylmenaquinone 8 [cytosol] + Hydrogen sulfide [periplasm] + 2 H+ [cytosol] + Sulfite [periplasm]
   Genes: k141_14_67 and k141_50_56
   MetaNetX MNXR104961

46. Glycerol-3-phosphate dehydrogenase (demethylmenaquinone-8), EC 1.1.99.5
   2-Demethylmenaquinone 8 + Glycerol 3-phosphate → 2-Demethylmenaquinol 8 + Dihydroxyacetone phosphate  (cytosol)
   Genes: (k141_97_32 and k141_97_33) or (k141_97_32 and k141_97_33 and k141_97_34)
   MetaNetX MNXR99882

47. Dimethyl sulfoxide reductase (Demethylmenaquinol 8) (periplasm)
   2-Demethylmenaquinol 8 [cytosol] + Dimethyl sulfoxide [periplasm] → 2-Demethylmenaquinone 8 [cytosol] + Dimethyl sulfide [periplasm] + H2O [periplasm]
   Genes: k141_50_57 or k141_63_89 or (k141_50_56 and k141_50_57) or (k141_63_88 and k141_63_89) or (k141_50_56 and k141_50_57 and k141_50_58)
   MetaNetX MNXR97532

48. Hydrogenase (Demethylmenaquinone-8: 2 protons) (periplasm), EC 1.18.99.1
   2-Demethylmenaquinone 8 [cytosol] + Hydrogen [cytosol] + 2 H+ [cytosol] → 2-Demethylmenaquinol 8 [cytosol] + 2 H+ [periplasm]
   Genes: (k141_23_63 and k141_23_64) or (k141_53_67 and k141_53_70) or (k141_23_63 and k141_23_64 and k141_23_65) or (k141_53_67 and k141_53_68 and k141_53_69 and k141_53_70)
   MetaNetX MNXR100755

49. Tetrathionate Dehydrogenase Demethylmenaquinol 8 periplasm
   2-Demethylmenaquinol 8 [cytosol] + Tetrathionate [periplasm] → 2-Demethylmenaquinone 8 [cytosol] + 2 H+ [periplasm] + 2 Thiosulfate [periplasm]
   Genes: k141_14_67
   MetaNetX MNXR104780

50. NADH dehydrogenase (demethylmenaquinone-8 & 3 protons) (periplasm), EC 1.6.5.3
   2-Demethylmenaquinone 8 [cytosol] + 4 H+ [cytosol] + NADH [cytosol] → 2-Demethylmenaquinol 8 [cytosol] + 3 H+ [periplasm] + NAD+ [cytosol]
   Genes: (k141_45_10 and k141_45_11 and k141_45_12 and k141_45_14 and k141_45_15 and k141_45_16 and k141_45_17 and k141_45_18 and k141_45_7 and k141_45_8 and k141_45_9) or (k141_45_10 and k141_45_11 and k141_45_12 and k141_45_13 and k141_45_14 and k141_45_15 and k141_45_16 and k141_45_17 and k141_45_18 and k141_45_6 and k141_45_7 and k141_45_8 and k141_45_9)
   MetaNetX MNXR101866

51. Trimethylamine N-oxide reductase (demethylmenaquinol 8) (periplasm)
   2-Demethylmenaquinol 8 [cytosol] + H+ [periplasm] + Trimethylamine N-oxide [periplasm] → 2-Demethylmenaquinone 8 [cytosol] + H2O [periplasm] + Trimethylamine [periplasm]
   Genes: k141_63_89 or (k141_48_61 and k141_48_62) or (k141_63_88 and k141_63_89)
   MetaNetX MNXR104881

52. NADH dehydrogenase (demethylmenaquinone-8 & 0 protons)
   2-Demethylmenaquinone 8 + H+ + NADH → 2-Demethylmenaquinol 8 + NAD+  (cytosol)
   Genes: k141_207_118 or k141_25_90 or k141_48_69 or k141_59_99 or (k141_40_84 and k141_45_10 and k141_45_13 and k141_45_14 and k141_45_16 and k141_45_17 and k141_45_6 and k141_45_7 and k141_45_8 and k141_45_9) or (k141_151_6 and k141_45_10 and k141_45_11 and k141_45_12 and k141_45_13 and k141_45_14 and k141_45_15 and k141_45_16 and k141_45_17 and k141_45_18 and k141_45_6 and k141_45_7 and k141_45_8 and k141_45_9) or (k141_45_10 and k141_45_11 and k141_45_12 and k141_45_13 and k141_45_14 and k141_45_15 and k141_45_16 and k141_45_17 and k141_45_18 and k141_45_6 and k141_45_7 and k141_45_8 and k141_45_9 and k141_59_99)
   Rhea 30507, 30508; MetaNetX MNXR101876

53. NADPH Quinone Reductase (2-Demethylmenaquinone-8)
   2-Demethylmenaquinone 8 + H+ + NADPH → 2-Demethylmenaquinol 8 + NADP+  (cytosol)
   Genes: k141_53_38
   Rhea 30511, 30512; MetaNetX MNXR101893

54. Thiosulfate Dehydrogenase ubiquinone 8  periplasm
   2 H+ [periplasm] + Ubiquinol-8 [cytosol] + Thiosulfate [periplasm] → Hydrogen sulfide [periplasm] + 2 H+ [cytosol] + Ubiquinone-8 [cytosol] + Sulfite [periplasm]
   Genes: k141_14_67 and k141_50_56
   MetaNetX MNXR104962

55. NAD(P) transhydrogenase, EC 1.6.1.1
   2 H+ [extracellular space] + NADH [cytosol] + NADP+ [cytosol] → 2 H+ [cytosol] + NAD+ [cytosol] + NADPH [cytosol]
   Genes: k141_151_6
   MetaNetX MNXR104805

56. NAD(P) transhydrogenase (periplasm), EC 1.6.1.1
   2 H+ [periplasm] + NADH [cytosol] + NADP+ [cytosol] → 2 H+ [cytosol] + NAD+ [cytosol] + NADPH [cytosol]
   Genes: k141_151_6 or (k141_85_58 and k141_85_59)
   MetaNetX MNXR104805

57. Thioredoxin reductase (NADPH), EC 1.6.4.5, 1.8.1.9
   H+ + NADPH + Oxidized thioredoxin → NADP+ + Reduced thioredoxin  (cytosol)
   Genes: k141_143_26 or k141_172_16 or k141_44_118 or k141_50_50 or k141_73_19 or k141_94_104 or (k141_172_16 and k141_50_50) or (k141_172_16 and k141_73_19) or (k141_50_50 and k141_94_104)
   KEGG R02016; MetaNetX MNXR104766

58. Trithionate Reductase
   Ubiquinol-8 [cytosol] + Trithionate [extracellular space] → 4 H+ [cytosol] + Ubiquinone-8 [cytosol] + Sulfite [extracellular space] + Thiosulfate [extracellular space]
   Genes: k141_14_67
   MetaNetX MNXR104974

59. Crotonobetainyl-CoA: carnitine CoA transferase, EC 2.8.3.21
   L-Carnitine + Crotonobetainyl-CoA ⇌ L-Carnitinyl-CoA + Crotonobetaine  (cytosol)
   Genes: k141_25_98
   Rhea 28526, 28527; KEGG R10643; MetaNetX MNXR96899

60. Carnityl-CoA dehydratse, EC 4.2.1.149
   L-Carnitinyl-CoA ⇌ Crotonobetainyl-CoA + H2O  (cytosol)
   Genes: k141_25_100
   Rhea 28338, 28339; KEGG R10675; MetaNetX MNXR96900

Genes: k141_42_10, k141_42_11, k141_42_12, k141_42_13, k141_42_14, k141_42_15, k141_42_16, k141_42_9, k141_42_8, k141_235_109, k141_25_98, k141_25_100, k141_44_57, k141_44_58, k141_129_30, k141_50_49, k141_129_29, k141_44_55, k141_44_56, k141_44_59, k141_23_69, k141_23_70, k141_50_48, k141_129_31, k141_50_57, k141_63_89, k141_50_56, k141_63_88, k141_50_58, k141_85_43, k141_85_44, k141_85_46, k141_151_75, k141_151_76, k141_106_18, k141_106_19, k141_106_20, k141_151_74, k141_33_87, k141_97_32, k141_97_33, k141_97_34, k141_216_33, k141_25_16, k141_23_63, k141_23_64, k141_53_67, k141_53_70, k141_23_65, k141_53_68, k141_53_69, k141_40_84, k141_40_85, k141_40_86, k141_40_87, k141_40_88, k141_40_89, k141_94_6, k141_97_140, k141_53_92, k141_53_93, k141_53_94, k141_207_12, k141_141_2, k141_141_3, k141_141_4, k141_207_118, k141_25_90, k141_48_69, k141_59_99, k141_45_10, k141_45_13, k141_45_14, k141_45_16, k141_45_17, k141_45_6, k141_45_7, k141_45_8, k141_45_9, k141_151_6, k141_45_11, k141_45_12, k141_45_15, k141_45_18, k141_50_63, k141_14_45, k141_53_38, k141_32_43, k141_85_59, k141_85_58, k141_59_5, k141_106_29, k141_106_31, k141_106_30, k141_59_2, k141_59_3, k141_59_4, k141_33_28, k141_33_29, k141_50_34, k141_94_20, k141_53_37, k141_25_94, k141_129_18, k141_129_19, k141_129_20, k141_129_21, k141_14_67, k141_48_61, k141_48_62, k141_143_26, k141_172_16, k141_44_118, k141_50_50, k141_73_19, k141_94_104

Subsystem: Oxidative Phosphorylation